One subsystem of H. lacustris strain haep (asaldivar93/haematococcus_lacustris), a genome-scale metabolic model of an organism or community that the file does not name: 7 reactions and 6 genes.

- Dihydroxyacetone phosphate + D-Erythrose 4-phosphate -> Sedoheptulose 1,7-bisphosphate in the chloroplast. Sedoheptulose 1,7-bisphosphate D-glyceraldehyde-3-phosphate-lyase (EC 4.1.2, 4.1.2.13), encoded by KAL6753541.1.
- 3-Phospho-D-glyceroyl phosphate + H+ + NADPH -> D-glyceraldehyde 3-phosphate + NADP+ + Phosphate in the chloroplast. glyceraldehyde-3-phosphate dehydrogenase (NADP+) (phosphorylating) (EC 1.2.1.13, 1.2.1.59), encoded by KAL6760809.1.
- H+ + Bicarbonate -> CO2 + H2O in the chloroplast. carbonate dehydratase (HCO3 equilibration reaction), irreversible, chloroplast (EC 4.2.1.1), encoded by KAL6757464.1 or KAL6757464.1.
- H+ + Bicarbonate <-> CO2 + H2O in the cytoplasm. carbonic anhydrase (EC 4.2.1.1), encoded by KAL6753731.1.
- H+ + Bicarbonate <-> CO2 + H2O in the mitochondrion. carbonate dehydratase (HCO3 equilibration reaction), irreversible, mitochondrial (EC 4.2.1.1), encoded by KAL6757464.1 or KAL6757464.1.
- L-Malate + NAD+ -> CO2 + NADH + Pyruvate in the mitochondrion. malate dehydrogenase (decarboxylating), encoded by KAL6750985.1.
- ATP + Phosphate + Pyruvate -> AMP + 2 H+ + Phosphoenolpyruvate + Diphosphate in the chloroplast. pyruvate phosphate dikinase (EC 2.7.9.1), encoded by KAL6761223.1.

Subsystem: G_Carbon fixation